One subsystem of Lactobacillus casei T71499 (Tjmoutinho/Lactobacillus), a genome-scale metabolic model of Lacticaseibacillus casei T71499: 23 reactions and 36 genes.
The model file names no subsystems; reactions are grouped by the subsystem or pathway that their identifiers have in BiGG, VMH, KEGG or MetaCyc, so a group may be only a fragment of its pathway.

1. ATP:oxaloacetate carboxy-lyase (transphosphorylating;phosphoenolpyruvate-forming), EC 4.1.1.49
   ATP + Oxaloacetate => ADP + CO2 + Phosphoenolpyruvate  (cytosol)
   Genes: 1051658_._3_._peg_._1904

2. ITP:oxaloacetate carboxy-lyase (adding ITP; phosphoenolpyruvate-forming), EC 4.1.1.32
   Oxaloacetate + ITP <=> CO2 + Phosphoenolpyruvate + IDP  (cytosol)
   Genes: 1051658_._3_._peg_._1710

3. ATP:pyruvate 2-O-phosphotransferase, EC 2.7.1.40
   ATP + Pyruvate <=> ADP + Phosphoenolpyruvate + H+  (cytosol)
   Genes: 1051658_._3_._peg_._1392

4. 2-phospho-D-glycerate hydro-lyase (phosphoenolpyruvate-forming), EC 4.2.1.11
   2-Phospho-D-glycerate <=> H2O + Phosphoenolpyruvate  (cytosol)
   Genes: 1051658_._3_._peg_._2482 or 1051658_._3_._peg_._997

5. Salicin 6-phosphate glucohydrolase, EC 3.2.1.86
   H2O + Salicin-6P => beta-D-Glucose 6-phosphate + Saligenin  (cytosol)
   Genes: (1051658_._3_._peg_._1135 or 1051658_._3_._peg_._1136 or 1051658_._3_._peg_._1864 or 1051658_._3_._peg_._2198 or 1051658_._3_._peg_._642) or (1051658_._3_._peg_._1135 or 1051658_._3_._peg_._1136 or 1051658_._3_._peg_._1864 or 1051658_._3_._peg_._2198 or 1051658_._3_._peg_._642)

6. beta-D-Glucose 6-phosphate ketol-isomerase, EC 5.3.1.9
   beta-D-Glucose 6-phosphate <=> D-fructose-6-phosphate  (cytosol)
   Genes: 1051658_._3_._peg_._1161

7. ATP:beta-D-glucose 6-phosphotransferase, EC 2.7.1.1, 2.7.1.2
   ATP + beta-D-Glucose <=> ADP + H+ + beta-D-Glucose 6-phosphate  (cytosol)
   Genes: 1051658_._3_._peg_._1743

8. alpha-D-Glucose 6-phosphate ketol-isomerase, EC 5.1.3.15, 5.3.1.9
   D-glucose-6-phosphate <=> beta-D-Glucose 6-phosphate  (cytosol)
   Genes: 1051658_._3_._peg_._1161

9. D-Glyceraldehyde-3-phosphate:NAD+ oxidoreductase(phosphorylating), EC 1.2.1.12, 1.2.1.59
   NAD + Phosphate + Glyceraldehyde3-phosphate <=> NADH + H+ + 1,3-Bisphospho-D-glycerate  (cytosol)
   Genes: 1051658_._3_._peg_._1428 or 1051658_._3_._peg_._994

10. ATP:3-phospho-D-glycerate 1-phosphotransferase, EC 2.7.2.3
   ATP + 3-Phosphoglycerate <=> ADP + 1,3-Bisphospho-D-glycerate  (cytosol)
   Genes: 1051658_._3_._peg_._995

11. 3-phospho-D-glycerate 1,2-phosphomutase, EC 5.4.2.1, 5.4.2.4
   H+ + 1,3-Bisphospho-D-glycerate <=> DPG  (cytosol)
   Genes: 1051658_._3_._peg_._976

12. GTP:oxaloacetate carboxy-lyase (adding GTP;phosphoenolpyruvate-forming), EC 4.1.1.32
   Oxaloacetate + GTP => CO2 + GDP + Phosphoenolpyruvate  (cytosol)
   Genes: 1051658_._3_._peg_._1710

13. (S)-Lactate:NAD+ oxidoreductase, EC 1.1.1.27
   NAD + L-Lactate <=> NADH + Pyruvate + H+  (cytosol)
   Genes: (1051658_._3_._peg_._1347 or 1051658_._3_._peg_._2579 or 1051658_._3_._peg_._2636 or 1051658_._3_._peg_._682) or (1051658_._3_._peg_._1347 or 1051658_._3_._peg_._2579 or 1051658_._3_._peg_._2636 or 1051658_._3_._peg_._682)

14. pyruvate:thiamin diphosphate acetaldehydetransferase (decarboxylating), EC 1.2.4.1, 2.2.1.6, 4.1.1.1
   Pyruvate + TPP + H+ => CO2 + 2-Hydroxyethyl-ThPP  (cytosol)
   Genes: 1051658_._3_._peg_._1921 or (1051658_._3_._peg_._1343 and 1051658_._3_._peg_._1344)

15. 2-(alpha-Hydroxyethyl)thiamine diphosphate:lipoamide, EC 1.2.4.1
   Lipoamide + 2-Hydroxyethyl-ThPP <=> TPP + S-Acetyldihydrolipoamide  (cytosol)
   Genes: 1051658_._3_._peg_._1343 and 1051658_._3_._peg_._1344

16. acetyl-CoA:enzyme N6-(dihydrolipoyl)lysine S-acetyltransferase, EC 2.3.1.12
   Acetyl-CoA + Dihydrolipoamide <=> CoA + S-Acetyldihydrolipoamide  (cytosol)
   Genes: 1051658_._3_._peg_._1345

17. D-glyceraldehyde-3-phosphate aldose-ketose-isomerase, EC 5.3.1.1
   Glyceraldehyde3-phosphate <=> Glycerone-phosphate  (cytosol)
   Genes: 1051658_._3_._peg_._2733 or 1051658_._3_._peg_._996

18. D-Glucose-1-phosphate:D-glucose-1-phosphate 6-phosphotransferase, EC 2.7.1.41
   2 H+ + 2 Glucose-1-phosphate <=> D-Glucose + alpha-D-glucose-1,6-biphosphate  (cytosol)
   Genes: 1051658_._3_._peg_._2705 or 1051658_._3_._peg_._2706

19. D-glucose 1-epimerase, EC 5.1.3.3
   D-Glucose <=> beta-D-Glucose  (cytosol)
   Genes: 1051658_._3_._peg_._1877 or 1051658_._3_._peg_._728

20. Arbutin 6-phosphate glucohydrolase, EC 3.2.1.86
   H2O + Arbutin-6P => Quinol + beta-D-Glucose 6-phosphate  (cytosol)
   Genes: (1051658_._3_._peg_._1135 or 1051658_._3_._peg_._1136 or 1051658_._3_._peg_._1864 or 1051658_._3_._peg_._2198 or 1051658_._3_._peg_._642) or (1051658_._3_._peg_._1135 or 1051658_._3_._peg_._1136 or 1051658_._3_._peg_._1864 or 1051658_._3_._peg_._2198 or 1051658_._3_._peg_._642)

21. 2-Phospho-D-glycerate 2,3-phosphomutase, EC 5.4.2.1, 5.4.2.11, 5.4.2.12
   2-Phospho-D-glycerate <=> 3-Phosphoglycerate  (cytosol)
   Genes: 1051658_._3_._peg_._2151 or 1051658_._3_._peg_._2348

22. Ethanol:NAD+ oxidoreductase, EC 1.1.1.1, 1.1.1.71
   NAD + Ethanol <=> NADH + H+ + Acetaldehyde  (cytosol)
   Genes: (1051658_._3_._peg_._1498 or 1051658_._3_._peg_._2232 or 1051658_._3_._peg_._833) or (1051658_._3_._peg_._1498 or 1051658_._3_._peg_._2232 or 1051658_._3_._peg_._833)

23. alpha-D-Glucose 1-phosphate 1,6-phosphomutase, EC 5.4.2.2, 5.4.2.5
   Glucose-1-phosphate <=> D-glucose-6-phosphate  (cytosol)
   Genes: 1051658_._3_._peg_._1012

Genes: 1051658_._3_._peg_._1904, 1051658_._3_._peg_._1343, 1051658_._3_._peg_._1344, 1051658_._3_._peg_._1710, 1051658_._3_._peg_._1392, 1051658_._3_._peg_._1135, 1051658_._3_._peg_._1136, 1051658_._3_._peg_._1864, 1051658_._3_._peg_._2198, 1051658_._3_._peg_._642, 1051658_._3_._peg_._1428, 1051658_._3_._peg_._994, 1051658_._3_._peg_._1161, 1051658_._3_._peg_._1347, 1051658_._3_._peg_._2579, 1051658_._3_._peg_._2636, 1051658_._3_._peg_._682, 1051658_._3_._peg_._2733, 1051658_._3_._peg_._996, 1051658_._3_._peg_._1345, 1051658_._3_._peg_._1743, 1051658_._3_._peg_._2705, 1051658_._3_._peg_._2706, 1051658_._3_._peg_._995, 1051658_._3_._peg_._2151, 1051658_._3_._peg_._2348, 1051658_._3_._peg_._1498, 1051658_._3_._peg_._2232, 1051658_._3_._peg_._833, 1051658_._3_._peg_._1921, 1051658_._3_._peg_._2482, 1051658_._3_._peg_._997, 1051658_._3_._peg_._976, 1051658_._3_._peg_._1012, 1051658_._3_._peg_._1877, 1051658_._3_._peg_._728

Subsystem: Glycolysis / Gluconeogenesis